AGORA 1.03 Clostridium innocuum 2959, a genome-scale metabolic model of Clostridium innocuum 2959: subsystems with one or two reactions

Methane metabolism
1. 6-phospho-3-hexuloisomerase (6P3HXI)
   D-arabino-6-Phospho-hex-3-ulose <-> D-Fructose 6-phosphate  (cytosol)
   Genes: g.32468.CDS.4050 or g.32468.CDS.747 or g.32468.CDS.25

Phosphonate and phosphinate metabolism
1. 2 aminoethylphosphonate pyruvate transaminase (AEPPT)
   (2-Aminoethyl)phosphonate + pyruvate -> L-alanine + Phosphonoacetaldehyde  (cytosol)
   Genes: g.32468.CDS.1349

Ascorbate and aldarate metabolism
1. L-ascorbate 6-phosphate lactonase (ASCBPL), EC 3.1.1, 3.1.1.-
   L-ascorbate-6-phosphate + Water -> 3-keto-L-gulonate-6-phosphate + proton  (cytosol)
   Genes: g.32468.CDS.1706
2. galactarate dehydratase (GALCTD), EC 4.2.1.42
   D-Galactarate -> 5-Dehydro-4-deoxy-D-glucarate + Water  (cytosol)
   Genes: g.32468.CDS.425

Biotin metabolism
1. biotin-carboxyl-carrier-protein:carbon-dioxide ligase (ADP-forming) (BTNCLi)
   Holocarboxylase (biotin covalent bound to Lys residue of apoC) + ATP + Bicarbonate -> ADP + Carboxybiotin-carboxyl-carrier protein + proton + hydrogenphosphate  (cytosol)
   Genes: g.32468.CDS.2986 and g.32468.CDS.4640 and unknown gene and g.32468.CDS.4795

Benzoate degradation
1. 4-carboxymuconolactone decarboxylase (CMLDC), EC 4.1.1.44
   2-Carboxy-2,5-dihydro-5-oxofuran-2-acetate + proton -> 5-Oxo-4,5-dihydrofuran-2-acetate + carbon dioxide  (cytosol)
   Genes: g.32468.CDS.347

Nucleotide sugar metabolism
1. Glucose-1-Phosphate Thymidylyltransferase (G1PTT), EC 2.7.7.24
   dTTP + D-Glucose 1-phosphate + proton -> dTDP-glucose(2-) + Diphosphate  (cytosol)
   Genes: g.32468.CDS.235 or g.32468.CDS.903
2. DTDPglucose 4, 6-Dehydratase (TDPGDH), EC 4.2.1.46
   dTDP-glucose(2-) -> dTDP-4-dehydro-6-deoxy-alpha-D-glucose(2-) + Water  (cytosol)
   Genes: g.32468.CDS.425

tRNA Charging
1. glutamyl-tRNA reductase (GLUTRR), EC 1.2.1.70
   L-Glutamyl-tRNA(Glu) + proton + Nicotinamide adenine dinucleotide phosphate - reduced -> L-Glutamate 1-semialdehyde + Nicotinamide adenine dinucleotide phosphate + tRNA (Glu)  (cytosol)
   Genes: g.32468.CDS.3088
2. Glutamyl-tRNA synthetase (GLUTRS), EC 6.1.1, 6.1.1.17, 6.1.1.24
   ATP + L-glutamate(1-) + tRNA (Glu) -> AMP + L-Glutamyl-tRNA(Glu) + Diphosphate  (cytosol)
   Genes: g.32468.CDS.3296

Tetrahydrobiopterin metabolism
1. GTP Cyclohydrolase I (GTPCI), EC 3.5.4.16
   GTP + Water -> 7,8-dihydroneopterin 3-triphosphate(4-) + Formate + proton  (cytosol)
   Genes: g.32468.CDS.754 or g.32468.CDS.438

Miscellaneous
1. Carboxylic Acid Dissociation (H2CO3D)
   carbon dioxide + Water <-> proton + Bicarbonate  (cytosol)
   Genes: g.32468.CDS.4263
2. Inorganic Triphosphatase (PPA2), EC 3.6.1.25
   Water + triphosphate(5-) -> proton + hydrogenphosphate + Diphosphate  (cytosol)

Biosynthesis of siderophore group nonribosomal peptides
1. isochorismatase (ICHORT), EC 3.3.2.1
   Water + Isochorismate -> 2,3-Dihydro-2,3-dihydroxybenzoate + pyruvate  (cytosol)
   Genes: g.32468.CDS.3968 or g.32468.CDS.2550

Lipopolysaccharide biosynthesis
1. 3-deoxy-manno-octulosonate cytidylyltransferase (KDOCT2), EC 2.7.7.38
   CTP + 3-Deoxy-D-manno-2-octulosonate -> CMP-3-deoxy-D-manno-octulosonate + Diphosphate  (cytosol)
   Genes: g.32468.CDS.3055
2. dTDP-4-dehydrorhamnose reductase, reversible (TDPDRRr)
   dTDP-4-dehydro-6-deoxy-L-mannose(2-) + proton + Nicotinamide adenine dinucleotide phosphate - reduced <-> dTDP-L-rhamnose + Nicotinamide adenine dinucleotide phosphate  (cytosol)
   Genes: g.32468.CDS.2828 or g.32468.CDS.2828

Squalene and cholesterol synthesis
1. Mevalonate Kinase (ATP) Cytosol (MEVK1c)
   ATP + (R)-mevalonate -> (R)-5-phosphonatomevalonate(3-) + ADP + proton  (cytosol)
   Genes: g.32468.CDS.1432

O-Glycan degradation
1. Sialidase, Cytosol (Neu2) (NEU23)
   GT1b + Water -> N-acetylneuraminate + GD1b  (cytosol)
   Genes: g.32468.CDS.2526 or g.32468.CDS.1881 or g.32468.CDS.1821 or g.32468.CDS.2665 or g.32468.CDS.1374 or g.32468.CDS.2466 or g.32468.CDS.1899 or g.32468.CDS.963 or g.32468.CDS.976

Aminophosphonate metabolism
1. phosphonoacetaldehyde hydrolase (PACTH)
   Water + Phosphonoacetaldehyde -> acetaldehyde + hydrogenphosphate  (cytosol)
   Genes: g.32468.CDS.1820

Oxidative phosphorylation
1. Inorganic Diphosphatase (PPA), EC 3.6.1.1
   Water + Diphosphate -> proton + 2 hydrogenphosphate  (cytosol)
   Genes: g.32468.CDS.2240 or g.32468.CDS.1731

Vitamin A metabolism
1. Retinol Dehydrogenase (All-Trans) (RDH1), EC 1.1.1.1, 1.1.1.105
   Nicotinamide adenine dinucleotide + All-trans-Retinol <-> proton + Nicotinamide adenine dinucleotide - reduced + All-trans-Retinal  (cytosol)
   Genes: g.32468.CDS.1060 or g.32468.CDS.4967

Carbon fixation in photosynthetic organisms
1. Sedoheptulose 1,7-bisphosphate 1-phosphohydrolase (S17BPH)
   Water + Sedoheptulose 1,7-bisphosphate -> hydrogenphosphate + Sedoheptulose 7-phosphate  (cytosol)
   Genes: g.32468.CDS.364 or g.32468.CDS.1702 or g.32468.CDS.2329 or g.32468.CDS.3046 or g.32468.CDS.2998 or g.32468.CDS.1407

Selenoamino acid metabolism
1. Se-Adenosylselenohomocysteine Hydrolase (SEAHCYSHYD), EC 3.3.1.1
   Water + Se-Adenosylselenohomocysteine -> Adenosine + Selenohomocysteine  (cytosol)
   Genes: g.32468.CDS.2550 or g.32468.CDS.3968

Naphthalene degradation
1. Acetyl-CoA:acetoacetyl-CoA transferase, alpha subunit (EC 2.8.3.8) (SNCOAT)
   Naphthyl-2-methyl-succinic acid + Succinyl-CoA <-> Naphthyl-2-methyl-succinyl-CoA + Succinate  (cytosol)
   Genes: (g.32468.CDS.385 or g.32468.CDS.4998) and unknown gene

ROS detoxification
1. Superoxide Dismutase (SPODM), EC 1.15.1.1
   2 proton + 2 superoxide -> Hydrogen peroxide + O2  (cytosol)
   Genes: g.32468.CDS.1928
2. hydrogen peroxide reductase (thioredoxin) (THIORDXi), EC 1.11.1.15, 1.11.1.16
   Hydrogen peroxide + Reduced thioredoxin -> 2 Water + Oxidized thioredoxin  (cytosol)
   Genes: g.32468.CDS.133 or g.32468.CDS.2160 or g.32468.CDS.2767 or g.32468.CDS.2728

Steroid metabolism
1. Steryl-Sulfatase (STS1), EC 3.1.6.2
   3beta-hydroxyandrost-5-en-17-one 3-sulfate(1-) + Water -> 3beta-hydroxyandrost-5-en-17-one + proton + sulfate  (cytosol)
   Genes: g.32468.CDS.3078

Others
1. Peptide-methionine thioredoxin-disulfide S-oxidoreductase (TRDOXOX)
   Water + Peptide-L-methionine + Oxidized thioredoxin <-> Peptide-L-methionine (R)-S-oxide + Reduced thioredoxin  (cytosol)
   Genes: g.32468.CDS.1308 or g.32468.CDS.31

Unassigned
1. D-Glyceraldehyde:NAD+ Oxidoreductase Ec:1.2.1.3 (r0392)
   D-Glyceraldehyde + Water + Nicotinamide adenine dinucleotide <-> D-glycerate + 2 proton + Nicotinamide adenine dinucleotide - reduced  (cytosol)
   Genes: g.32468.CDS.2518
2. ATP:(R)-Glycerate 3-Phosphotransferase Ec:2.7.1.31 (r0339)
   ATP + D-glycerate -> 3-Phospho-D-glycerate + ADP + proton  (cytosol)
   Genes: g.32468.CDS.2881 or g.32468.CDS.829

Bile acid synthesis
1. Alcohol Dehydrogenase Bile Acid Biosynthesis (r0739)
   Nicotinamide adenine dinucleotide + 5beta-cholestane-3alpha,7alpha,26-triol <-> proton + Nicotinamide adenine dinucleotide - reduced + 3alpha,7alpha-dihydroxy-5beta-cholestan-26-al  (cytosol)
   Genes: g.32468.CDS.4967 or g.32468.CDS.1060